G cgb00401 in Corynebacterium glutamicum ATCC 13032
Subsystem of cglutamicum_growth_product_cost (HamedRst/GEM-engine), a genome-scale metabolic model of Corynebacterium glutamicum ATCC 13032. It holds 3 reactions and 3 genes.

1. Histidinol-phosphate transaminase (HSTPT), EC 2.6.1.9
   L-Glutamate + 3-(Imidazol-4-yl)-2-oxopropyl phosphate => 2-Oxoglutarate + L-Histidinol phosphate  (cytosol)
   Genes: lcl_NC_006958_1_prot_WP_011013481_1_218 or lcl_NC_006958_1_prot_WP_011014880_1_1993

2. Histidinol phosphate transaminase (HSTPTr), EC 2.6.1.9
   L-Glutamate + 3-(Imidazol-4-yl)-2-oxopropyl phosphate <=> 2-Oxoglutarate + L-Histidinol phosphate  (cytosol)
   Genes: lcl_NC_006958_1_prot_WP_011013481_1_218

3. Prephenate dehydrogenase (PPND), EC 1.3.1.12
   Prephenate + NAD+ => NADH + 3-(4-Hydroxyphenyl)pyruvate + CO2  (cytosol)
   Genes: lcl_NC_006958_1_prot_WP_011013487_1_226